A KEGG organism pathway
Organism: Hemicordylus capensis (graceful crag lizard) (Eukaryotes > Animals > Reptiles > Squamata)
Genes are placed on KEGG's reference pathway by orthology. The organism may not use every step.

Reaction sequence 1
1. beta-D-Glucose 6-phosphate => D-Glucono-1,5-lactone 6-phosphate. beta-D-Glucose 6-phosphate + NADP+ <=> D-Glucono-1,5-lactone 6-phosphate + NADPH + H+ (R02736, EC 1.1.1.363, 1.1.1.49). Catalysed by glucose-6-phosphate 1-dehydrogenase: G6PD (128344129); hexose-6-phosphate dehydrogenase: H6PD (128338514). Alternatively: beta-D-Glucose 6-phosphate + NAD+ <=> D-Glucono-1,5-lactone 6-phosphate + NADH + H+ (R10907, EC 1.1.1.363). Catalysed by glucose-6-phosphate 1-dehydrogenase: G6PD.
2. D-Glucono-1,5-lactone 6-phosphate => 6-Phospho-D-gluconate. D-Glucono-1,5-lactone 6-phosphate + H2O <=> 6-Phospho-D-gluconate (R02035, EC 3.1.1.31). Catalysed by 6-phosphogluconolactonase: PGLS (128348042); hexose-6-phosphate dehydrogenase: H6PD.
3. 6-Phospho-D-gluconate => D-Ribulose 5-phosphate. 6-Phospho-D-gluconate + NADP+ <=> D-Ribulose 5-phosphate + CO2 + NADPH + H+ (R01528, EC 1.1.1.44). Catalysed by 6-phosphogluconate dehydrogenase: PGD (128338394). Alternatively: 6-Phospho-D-gluconate + NAD+ <=> D-Ribulose 5-phosphate + CO2 + NADH + H+ (R10221, EC 1.1.1.343). Catalysed by 6-phosphogluconate dehydrogenase: PGD.
4. D-Ribulose 5-phosphate <=> D-Xylulose 5-phosphate (R01529, EC 5.1.3.1). Catalysed by ribulose-phosphate 3-epimerase: 128339461, 128339527.
5. From the product of step 3: D-Ribulose 5-phosphate <=> D-Ribose 5-phosphate. D-Ribose 5-phosphate <=> D-Ribulose 5-phosphate (R01056, EC 5.3.1.6). Catalysed by ribose 5-phosphate isomerase A: RPIA (128329387).
6. D-Ribose 5-phosphate + D-Xylulose 5-phosphate <=> Sedoheptulose 7-phosphate + D-Glyceraldehyde 3-phosphate. Sedoheptulose 7-phosphate + D-Glyceraldehyde 3-phosphate <=> D-Ribose 5-phosphate + D-Xylulose 5-phosphate (R01641, EC 2.2.1.1). Catalysed by transketolase: TKTL1 (128342965), TKT (128344360).
7. Sedoheptulose 7-phosphate + D-Glyceraldehyde 3-phosphate <=> D-Erythrose 4-phosphate + D-Fructose 6-phosphate (R08575, EC 2.2.1.2). Catalysed by transaldolase: TALDO1 (128337128).
8. D-Erythrose 4-phosphate + D-Xylulose 5-phosphate <=> D-Fructose 6-phosphate + D-Glyceraldehyde 3-phosphate. D-Fructose 6-phosphate + D-Glyceraldehyde 3-phosphate <=> D-Erythrose 4-phosphate + D-Xylulose 5-phosphate (R01067, EC 2.2.1.1). Catalysed by transketolase: TKTL1, TKT.
9. D-Fructose 6-phosphate <=> alpha-D-Glucose 6-phosphate. alpha-D-Glucose 6-phosphate <=> D-Fructose 6-phosphate (R13199, EC 5.3.1.9). Catalysed by glucose-6-phosphate isomerase: GPI (128334375).
10. alpha-D-Glucose 6-phosphate <=> beta-D-Glucose 6-phosphate (R02739, EC 5.3.1.9). Catalysed by glucose-6-phosphate isomerase: GPI.

Reaction sequence 2
1. alpha-D-Glucose => alpha-D-Glucose 6-phosphate. ATP + alpha-D-Glucose <=> ADP + alpha-D-Glucose 6-phosphate (R01786, EC 2.7.1.1, 2.7.1.2). Catalysed by hexokinase: 128333941, HK3 (128343551), HK1 (128351706), 128351707; glucokinase: GCK (128333931). Alternatively: alpha-D-Glucose + ADP <=> alpha-D-Glucose 6-phosphate + AMP (R09085, EC 2.7.1.147). Catalysed by ADP-dependent glucokinase: ADPGK (128334832).
2. alpha-D-Glucose 6-phosphate <=> D-Fructose 6-phosphate. Reaction R13199 (GPI), as in step 9 of reaction sequence 1.
3. D-Fructose 6-phosphate => D-Fructose 1,6-bisphosphate. ATP + D-Fructose 6-phosphate <=> ADP + D-Fructose 1,6-bisphosphate (R00756, EC 2.7.1.11). Catalysed by 6-phosphofructokinase 1: PFKP (128329527), PFKM (128342987), PFKL (128350866).
4. D-Fructose 1,6-bisphosphate <=> Glycerone phosphate + D-Glyceraldehyde 3-phosphate (R01068, EC 4.1.2.13). Catalysed by fructose-bisphosphate aldolase, class I: ALDOA (128329182), ALDOC (128336091), ALDOB (128345567).
5. Glycerone phosphate <=> D-Glyceraldehyde 3-phosphate. D-Glyceraldehyde 3-phosphate <=> Glycerone phosphate (R01015, EC 5.3.1.1). Catalysed by triosephosphate isomerase (TIM): TPI1 (128342836).
6. D-Glyceraldehyde 3-phosphate <=> 3-Phospho-D-glyceroyl phosphate. D-Glyceraldehyde 3-phosphate + Orthophosphate + NAD+ <=> 3-Phospho-D-glyceroyl phosphate + NADH + H+ (R01061, EC 1.2.1.12). Catalysed by glyceraldehyde 3-phosphate dehydrogenase (phosphorylating): GAPDH (128345912).
7. 3-Phospho-D-glyceroyl phosphate <=> 3-Phospho-D-glycerate. ATP + 3-Phospho-D-glycerate <=> ADP + 3-Phospho-D-glyceroyl phosphate (R01512, EC 2.7.2.3). Catalysed by phosphoglycerate kinase: PGK1 (128335632).
8. 3-Phospho-D-glycerate <=> 2-Phospho-D-glycerate. 2-Phospho-D-glycerate <=> 3-Phospho-D-glycerate (R01518, EC 5.4.2.11). Catalysed by 2,3-bisphosphoglycerate-dependent phosphoglycerate mutase: PGAM2 (128333987), PGAM1 (128352169).
9. 2-Phospho-D-glycerate <=> Phosphoenolpyruvate. 2-Phospho-D-glycerate <=> Phosphoenolpyruvate + H2O (R00658, EC 4.2.1.11). Catalysed by enolase 1/2/3: ENO3 (128329053), ENO1 (128338409), ENO2 (128342824); enolase 4: ENO4 (128349348).
10. Phosphoenolpyruvate => Pyruvate. ATP + Pyruvate <=> ADP + Phosphoenolpyruvate (R00200, EC 2.7.1.40). Catalysed by pyruvate kinase: PKM (128334817); pyruvate kinase isozymes R/L: PKLR (128337174).

Reaction sequence 3
1. Oxaloacetate + Acetyl-CoA <=> Citrate. Citrate + CoA <=> Acetyl-CoA + H2O + Oxaloacetate (R00351, EC 2.3.3.1). Catalysed by citrate synthase: CS (128346046).
2. Citrate => Isocitrate. Citrate <=> cis-Aconitate + H2O (R01325, EC 4.2.1.3). Catalysed by aconitate hydratase: ACO2 (128326534), ACO1 (128348246). Then: Isocitrate <=> cis-Aconitate + H2O (R01900, EC 4.2.1.3). Catalysed by aconitate hydratase: ACO2, ACO1. Alternatively: Citrate <=> Isocitrate (R01324, EC 4.2.1.3). Catalysed by aconitate hydratase: ACO2, ACO1.
3. Isocitrate => 2-Oxoglutarate. Isocitrate + NADP+ <=> Oxalosuccinate + NADPH + H+ (R01899, EC 1.1.1.42). Catalysed by isocitrate dehydrogenase: IDH2 (128334899), IDH1 (128339234). Then: Oxalosuccinate <=> 2-Oxoglutarate + CO2 (R00268, EC 1.1.1.42). Catalysed by isocitrate dehydrogenase: IDH2, IDH1. Alternatively: Isocitrate + NADP+ <=> 2-Oxoglutarate + CO2 + NADPH + H+ (R00267, EC 1.1.1.42). Catalysed by isocitrate dehydrogenase: IDH2, IDH1. Alternatively: Isocitrate + NAD+ <=> 2-Oxoglutarate + CO2 + NADH + H+ (R00709, EC 1.1.1.41). Catalysed by isocitrate dehydrogenase (NAD+): IDH3B (128326859), IDH3A (128335011), IDH3G (128346723).

Reaction sequence 4
1. Glycine + Lipoylprotein <=> [Protein]-S8-aminomethyldihydrolipoyllysine + CO2 (R03425, EC 1.4.4.2). Catalysed by glycine cleavage system P protein (glycine dehydrogenase): GLDC (128344430).
2. [Protein]-S8-aminomethyldihydrolipoyllysine + Tetrahydrofolate <=> Dihydrolipoylprotein + 5,10-Methylenetetrahydrofolate + Ammonia (R04125, EC 2.1.2.10). Catalysed by glycine cleavage system T protein (aminomethyltransferase): AMT (128344881).
3. Dihydrolipoylprotein => Lipoylprotein. Dihydrolipoylprotein + NAD+ <=> Lipoylprotein + NADH + H+ (R03815, EC 1.8.1.4). Catalysed by dihydrolipoyl dehydrogenase: DLD (128326323).
4. From the substrate of step 2: Glycine + Tetrahydrofolate => Ammonia + 5,10-Methylenetetrahydrofolate. Glycine + Tetrahydrofolate + NAD+ <=> 5,10-Methylenetetrahydrofolate + Ammonia + CO2 + NADH + H+ (R01221, EC 1.4.1.27). Catalysed by glycine cleavage system P protein (glycine dehydrogenase): GLDC; dihydrolipoyl dehydrogenase: DLD; glycine cleavage system T protein (aminomethyltransferase): AMT; glycine cleavage system H protein: GCSH (128334545).

Reaction sequence 5
1. 3-Phospho-D-glycerate => 3-Phosphonooxypyruvate. 3-Phospho-D-glycerate + NAD+ <=> 3-Phosphonooxypyruvate + NADH + H+ (R01513, EC 1.1.1.95). Catalysed by D-3-phosphoglycerate dehydrogenase / 2-oxoglutarate reductase: PHGDH (128323960).
2. 3-Phosphonooxypyruvate => O-Phospho-L-serine. O-Phospho-L-serine + 2-Oxoglutarate <=> 3-Phosphonooxypyruvate + L-Glutamate (R04173, EC 2.6.1.52). Catalysed by phosphoserine aminotransferase: PSAT1 (128346321).
3. O-Phospho-L-serine => L-Serine. O-Phospho-L-serine + H2O <=> L-Serine + Orthophosphate (R00582, EC 3.1.3.3). Catalysed by phosphoserine phosphatase: PSPH (128336190).

Reaction sequence 6
1. Propanoyl-CoA => (S)-Methylmalonyl-CoA. ATP + Propanoyl-CoA + HCO3- <=> ADP + Orthophosphate + (S)-Methylmalonyl-CoA (R01859, EC 6.4.1.3). Catalysed by propionyl-CoA carboxylase alpha subunit: PCCA (128350128); propionyl-CoA carboxylase beta subunit: PCCB (128351079).
2. (S)-Methylmalonyl-CoA => (R)-Methylmalonyl-CoA. (R)-Methylmalonyl-CoA <=> (S)-Methylmalonyl-CoA (R02765, EC 5.1.99.1). Catalysed by methylmalonyl-CoA/ethylmalonyl-CoA epimerase: MCEE (128335203).
3. (R)-Methylmalonyl-CoA <=> Succinyl-CoA (R00833, EC 5.4.99.2). Catalysed by methylmalonyl-CoA mutase: MMUT (128339753).

Reaction sequence 7 (genes listed for only part of it)
1. CO2 + D-Ribulose 1,5-bisphosphate => 3-Phospho-D-glycerate. Reaction R00024. No gene is listed for this step.
2. 3-Phospho-D-glycerate <=> 3-Phospho-D-glyceroyl phosphate. Reaction R01512 (PGK1), as in step 7 of reaction sequence 2.
3. 3-Phospho-D-glyceroyl phosphate <=> D-Glyceraldehyde 3-phosphate. Reaction R01061 (GAPDH), as in step 6 of reaction sequence 2.
4. D-Glyceraldehyde 3-phosphate <=> Glycerone phosphate. Reaction R01015 (TPI1), as in step 5 of reaction sequence 2.
5. D-Glyceraldehyde 3-phosphate + Glycerone phosphate <=> D-Fructose 1,6-bisphosphate. Reaction R01068 (ALDOA, ALDOC, ALDOB), as in step 4 of reaction sequence 2.
6. D-Fructose 1,6-bisphosphate => D-Fructose 6-phosphate. D-Fructose 1,6-bisphosphate + H2O <=> D-Fructose 6-phosphate + Orthophosphate (R00762, EC 3.1.3.11). Catalysed by fructose-1,6-bisphosphatase I: 128346374, 128348001.
7. D-Fructose 6-phosphate + D-Glyceraldehyde 3-phosphate <=> D-Erythrose 4-phosphate + D-Xylulose 5-phosphate. Reaction R01067 (TKTL1, TKT), as in step 8 of reaction sequence 1.
8. D-Erythrose 4-phosphate + Glycerone phosphate => Sedoheptulose 1,7-bisphosphate. Sedoheptulose 1,7-bisphosphate <=> Glycerone phosphate + D-Erythrose 4-phosphate (R01829, EC 4.1.2.13). Catalysed by fructose-bisphosphate aldolase, class I: ALDOA, ALDOC, ALDOB.
9. From the product of step 7: D-Erythrose 4-phosphate + D-Fructose 6-phosphate <=> Sedoheptulose 7-phosphate + D-Glyceraldehyde 3-phosphate. Reaction R08575 (TALDO1), as in step 7 of reaction sequence 1.
10. From the product of step 8: Sedoheptulose 1,7-bisphosphate => Sedoheptulose 7-phosphate. Reaction R01845. No gene is listed for this step.
11. Sedoheptulose 7-phosphate + D-Glyceraldehyde 3-phosphate <=> D-Ribose 5-phosphate + D-Xylulose 5-phosphate. Reaction R01641 (TKTL1, TKT), as in step 6 of reaction sequence 1.
12. D-Ribose 5-phosphate <=> D-Ribulose 5-phosphate. Reaction R01056 (RPIA), as in step 5 of reaction sequence 1.
13. From the product of step 11: D-Xylulose 5-phosphate <=> D-Ribulose 5-phosphate. Reaction R01529 (128339461, 128339527), as in step 4 of reaction sequence 1.
14. D-Ribulose 5-phosphate => D-Ribulose 1,5-bisphosphate. Reaction R01523. No gene is listed for this step.

Reaction sequence 8
1. Acetyl-CoA + Oxaloacetate <=> Citrate. Reaction R00351 (CS), as in step 1 of reaction sequence 3.
2. Citrate => Isocitrate. Reaction R01325 (ACO2, ACO1), as in step 2 of reaction sequence 3. Then: Reaction R01900 (ACO2, ACO1), as in step 2 of reaction sequence 3. Alternatively: Reaction R01324 (ACO2, ACO1), as in step 2 of reaction sequence 3.
3. Isocitrate => 2-Oxoglutarate. Reaction R01899 (IDH2, IDH1), as in step 3 of reaction sequence 3. Then: Reaction R00268 (IDH2, IDH1), as in step 3 of reaction sequence 3. Alternatively: Reaction R00267 (IDH2, IDH1), as in step 3 of reaction sequence 3. Alternatively: Reaction R00709 (IDH3B, IDH3A, IDH3G), as in step 3 of reaction sequence 3.
4. 2-Oxoglutarate + Enzyme N6-(lipoyl)lysine => [Dihydrolipoyllysine-residue succinyltransferase] S-succinyldihydrolipoyllysine. 2-Oxoglutarate + Thiamin diphosphate <=> 3-Carboxy-1-hydroxypropyl-ThPP + CO2 (R00621, EC 1.2.4.2). Catalysed by 2-oxoglutarate dehydrogenase E1 component: OGDH (128333662), OGDHL (128349457). Then: 3-Carboxy-1-hydroxypropyl-ThPP + Enzyme N6-(lipoyl)lysine <=> [Dihydrolipoyllysine-residue succinyltransferase] S-succinyldihydrolipoyllysine + Thiamin diphosphate (R03316, EC 1.2.4.2). Catalysed by 2-oxoglutarate dehydrogenase E1 component: OGDH, OGDHL. Alternatively: 2-Oxoglutarate + Enzyme N6-(lipoyl)lysine <=> [Dihydrolipoyllysine-residue succinyltransferase] S-succinyldihydrolipoyllysine + CO2 (R01700, EC 1.2.4.2). Catalysed by 2-oxoglutarate dehydrogenase E1 component: OGDH, OGDHL.
5. [Dihydrolipoyllysine-residue succinyltransferase] S-succinyldihydrolipoyllysine => Succinyl-CoA + Enzyme N6-(dihydrolipoyl)lysine. Succinyl-CoA + Enzyme N6-(dihydrolipoyl)lysine <=> CoA + [Dihydrolipoyllysine-residue succinyltransferase] S-succinyldihydrolipoyllysine (R02570, EC 2.3.1.61). Catalysed by 2-oxoglutarate dehydrogenase E2 component (dihydrolipoamide succinyltransferase): DLST (128351512).
6. Enzyme N6-(dihydrolipoyl)lysine => Enzyme N6-(lipoyl)lysine. Enzyme N6-(dihydrolipoyl)lysine + NAD+ <=> Enzyme N6-(lipoyl)lysine + NADH + H+ (R07618, EC 1.8.1.4). Catalysed by dihydrolipoyl dehydrogenase: DLD.
7. Succinyl-CoA <=> Succinate. GTP + Succinate + CoA <=> GDP + Orthophosphate + Succinyl-CoA (R00432, EC 6.2.1.4). Catalysed by succinyl-CoA synthetase alpha subunit: SUCLG1 (128328123); succinyl-CoA synthetase beta subunit: 128329357, 128329358, SUCLA2 (128339764), SUCLG2 (128346240). Alternatively: ITP + Succinate + CoA <=> IDP + Orthophosphate + Succinyl-CoA (R00727, EC 6.2.1.4). Catalysed by succinyl-CoA synthetase alpha subunit: SUCLG1; succinyl-CoA synthetase beta subunit: 128329357, 128329358, SUCLA2, SUCLG2.
8. Succinate <=> Fumarate. Quinone + Succinate <=> Hydroquinone + Fumarate (R02164, EC 1.3.5.1). Catalysed by succinate dehydrogenase (ubiquinone) flavoprotein subunit: SDHA (128330245); succinate dehydrogenase (ubiquinone) iron-sulfur subunit: SDHB (128338667); succinate dehydrogenase (ubiquinone) cytochrome b560 subunit: SDHC (128337392).
9. Fumarate <=> (S)-Malate. (S)-Malate <=> Fumarate + H2O (R01082, EC 4.2.1.2). Catalysed by fumarate hydratase, class II: FH (128331618).
10. (S)-Malate <=> Oxaloacetate. (S)-Malate + NAD+ <=> Oxaloacetate + NADH + H+ (R00342, EC 1.1.1.37). Catalysed by malate dehydrogenase: MDH1 (128339861); malate dehydrogenase: MDH2 (128335959).

Reaction sequence 9 (genes listed for only part of it)
1. D-Ribulose 1,5-bisphosphate => 2-Phosphoglycolate + 3-Phospho-D-glycerate. Reaction R03140. No gene is listed for this step.
2. 2-Phosphoglycolate => Glycolate. 2-Phosphoglycolate + H2O <=> Glycolate + Orthophosphate (R01334, EC 3.1.3.18). Catalysed by phosphoglycolate phosphatase: PGP (128336307).
3. Glycolate + Oxygen <=> Glyoxylate + Hydrogen peroxide (R00475, EC 1.1.3.15). Catalysed by (S)-2-hydroxy-acid oxidase: HAO1 (128341203), HAO2 (128342352).
4. Hydrogen peroxide => Oxygen. 2 Hydrogen peroxide <=> Oxygen + 2 H2O (R00009, EC 1.11.1.6). Catalysed by catalase: CAT (128327084).
5. From the product of step 3: Glyoxylate + L-Glutamate => 2-Oxoglutarate + Glycine. Glycine + 2-Oxoglutarate <=> Glyoxylate + L-Glutamate (R00372, EC 2.6.1.44). Catalysed by alanine-glyoxylate transaminase / (R)-3-amino-2-methylpropionate-pyruvate transaminase: AGXT2 (128348125); alanine-glyoxylate transaminase / serine-glyoxylate transaminase / serine-pyruvate transaminase: AGXT (128352460).
  Alternative to step 5: Glyoxylate => Glycine. L-Alanine + Glyoxylate <=> Pyruvate + Glycine (R00369, EC 2.6.1.44). Catalysed by alanine-glyoxylate transaminase / (R)-3-amino-2-methylpropionate-pyruvate transaminase: AGXT2; alanine-glyoxylate transaminase / serine-glyoxylate transaminase / serine-pyruvate transaminase: AGXT.
6. Glycine => L-Serine. 5,10-Methylenetetrahydrofolate + Glycine + H2O <=> Tetrahydrofolate + L-Serine (R00945, EC 2.1.2.1). Catalysed by glycine hydroxymethyltransferase: SHMT1 (128336490), SHMT2 (128348026).
7. L-Serine + Glyoxylate <=> Hydroxypyruvate + Glycine (R00588, EC 2.6.1.45). Catalysed by alanine-glyoxylate transaminase / serine-glyoxylate transaminase / serine-pyruvate transaminase: AGXT.
8. Hydroxypyruvate => D-Glycerate. Reaction R01388 or R01392. No gene is listed for this step.
9. D-Glycerate => 3-Phospho-D-glycerate. Reaction R01514. No gene is listed for this step.
10. From the product of step 7: Glycine => Ammonia. Reaction R01221 (GLDC, DLD, AMT, GCSH), as in step 4 of reaction sequence 4.

Reaction sequence 10 (genes listed for only part of it)
1. Propanoyl-CoA => Propenoyl-CoA. Electron-transferring flavoprotein + Propanoyl-CoA <=> Reduced electron-transferring flavoprotein + Propenoyl-CoA (R04432, EC 1.3.8.1). Catalysed by butyryl-CoA dehydrogenase: ACADS (128338264). Alternatively: Propanoyl-CoA + Oxygen <=> Propenoyl-CoA + Hydrogen peroxide (R12356, EC 1.3.3.6). Catalysed by acyl-CoA oxidase: ACOX3 (128327754), ACOX1 (128346253).
2. Propenoyl-CoA => 3-Hydroxypropionyl-CoA. 3-Hydroxypropionyl-CoA <=> Propenoyl-CoA + H2O (R03045, EC 4.2.1.17). Catalysed by enoyl-CoA hydratase: ECHS1 (128351789).
3. 3-Hydroxypropionyl-CoA => 3-Hydroxypropanoate. 3-Hydroxypropanoate + CoA <=> 3-Hydroxypropionyl-CoA + H2O (R03158, EC 3.1.2.4). Catalysed by 3-hydroxyisobutyryl-CoA hydrolase: HIBCH (128335290).
4. 3-Hydroxypropanoate => 3-Oxopropanoate. Reaction R01608. No gene is listed for this step.
5. 3-Oxopropanoate => Acetyl-CoA. 3-Oxopropanoate + CoA + NAD+ <=> Acetyl-CoA + CO2 + NADH + H+ (R00705, EC 1.2.1.18, 1.2.1.27). Catalysed by malonate-semialdehyde dehydrogenase (acetylating) / methylmalonate-semialdehyde dehydrogenase: ALDH6A1 (128330676). Alternatively: 3-Oxopropanoate + CoA + NADP+ <=> Acetyl-CoA + CO2 + NADPH + H+ (R00706, EC 1.2.1.18). Catalysed by malonate-semialdehyde dehydrogenase (acetylating) / methylmalonate-semialdehyde dehydrogenase: ALDH6A1.

Reaction sequence 11 (genes listed for only part of it)
1. Phosphoenolpyruvate => Oxaloacetate. Reaction R00345. No gene is listed for this step.
2. Oxaloacetate <=> L-Aspartate. L-Aspartate + 2-Oxoglutarate <=> Oxaloacetate + L-Glutamate (R00355, EC 2.6.1.1). Catalysed by aspartate aminotransferase, cytoplasmic: GOT1L1 (128333512), GOT1 (128351767); aspartate aminotransferase, mitochondrial: GOT2 (128334423).
3. L-Aspartate <=> Oxaloacetate. Reaction R00355 (GOT1L1, GOT1, GOT2), as in step 2 of reaction sequence 11.
4. Oxaloacetate <=> (S)-Malate. Reaction R00342 (MDH1, MDH2), as in step 10 of reaction sequence 8.
5. (S)-Malate <=> Pyruvate. (S)-Malate + NAD+ <=> Pyruvate + CO2 + NADH + H+ (R00214, EC 1.1.1.38). Catalysed by malate dehydrogenase (oxaloacetate-decarboxylating): ME2 (128346421).
6. Pyruvate <=> L-Alanine. L-Alanine + 2-Oxoglutarate <=> Pyruvate + L-Glutamate (R00258, EC 2.6.1.2). Catalysed by alanine transaminase: GPT (128324716), GPT2 (128334518).
7. L-Alanine <=> Pyruvate. Reaction R00258 (GPT, GPT2), as in step 6 of reaction sequence 11.
8. Pyruvate => Phosphoenolpyruvate. Reaction R00206. No gene is listed for this step.

Further reactions
  Crotonoyl-CoA <=> (S)-3-Hydroxybutanoyl-CoA. (S)-3-Hydroxybutanoyl-CoA <=> Crotonoyl-CoA + H2O (R03026, EC 4.2.1.17). Catalysed by enoyl-CoA hydratase: ECHS1.
  Acetoacetyl-CoA <=> Acetyl-CoA. 2 Acetyl-CoA <=> CoA + Acetoacetyl-CoA (R00238, EC 2.3.1.9). Catalysed by acetyl-CoA C-acetyltransferase: ACAT2 (128344435), ACAT1 (128351436).
  (2S)-Ethylmalonyl-CoA <=> (2R)-Ethylmalonyl-CoA (R09979, EC 5.1.99.1). Catalysed by methylmalonyl-CoA/ethylmalonyl-CoA epimerase: MCEE.
  Pyruvate => Oxaloacetate. ATP + Pyruvate + HCO3- <=> ADP + Orthophosphate + Oxaloacetate (R00344, EC 6.4.1.1). Catalysed by pyruvate carboxylase: PC (128337056).
  D-Glycerate => 2-Phospho-D-glycerate. D-Glycerate + ATP <=> 2-Phospho-D-glycerate + ADP (R08572, EC 2.7.1.165). Catalysed by glycerate 2-kinase: GLYCTK (128342454).
  Acetate => Acetyl-CoA. ATP + Acetate + CoA <=> AMP + Diphosphate + Acetyl-CoA (R00235, EC 6.2.1.1). Catalysed by acetyl-CoA synthetase: ACSS1 (128322414), ACSS2 (128323791), 128328325.
  Glycerone => Glycerone phosphate. ATP + Glycerone <=> ADP + Glycerone phosphate (R01011, EC 2.7.1.29). Catalysed by triose/dihydroxyacetone kinase / FAD-AMP lyase (cyclizing): TKFC (128339550).
  (S)-Malate <=> Pyruvate + CO2. (S)-Malate + NADP+ <=> Pyruvate + CO2 + NADPH + H+ (R00216, EC 1.1.1.40). Catalysed by malate dehydrogenase (oxaloacetate-decarboxylating)(NADP+): ME1 (128341057), ME3 (128349680).
  D-Ribose 5-phosphate <=> 5-Phospho-alpha-D-ribose 1-diphosphate. ATP + D-Ribose 5-phosphate <=> AMP + 5-Phospho-alpha-D-ribose 1-diphosphate (R01049, EC 2.7.6.1). Catalysed by ribose-phosphate pyrophosphokinase: PRPS1 (128335464), PRPS2 (128352113).
  2-Oxoglutarate <=> L-Glutamate. L-Glutamate + NADP+ + H2O <=> 2-Oxoglutarate + Ammonia + NADPH + H+ (R00248, EC 1.4.1.3). Catalysed by glutamate dehydrogenase (NAD(P)+): 128343331, GLUD1 (128349210).
  Pyruvate => Acetyl-CoA. Pyruvate + CoA + NAD+ <=> Acetyl-CoA + CO2 + NADH + H+ (R00209, EC 1.2.1.104). Catalysed by pyruvate dehydrogenase E1 component subunit alpha: PDHA1 (128352416); pyruvate dehydrogenase E1 component subunit beta: PDHB (128341755); dihydrolipoyl dehydrogenase: DLD; pyruvate dehydrogenase E2 component (dihydrolipoyllysine-residue acetyltransferase): DLAT (128333615).
  Butanoyl-CoA => Crotonoyl-CoA. Butanoyl-CoA + FAD <=> FADH2 + Crotonoyl-CoA (R01175, EC 1.3.3.6, 1.3.8.1). Catalysed by acyl-CoA oxidase: ACOX3, ACOX1; butyryl-CoA dehydrogenase: ACADS.
  2-Oxoglutarate => Succinyl-CoA. 2-Oxoglutarate + CoA + NAD+ <=> Succinyl-CoA + CO2 + NADH + H+ (R08549, EC 1.2.1.105). Catalysed by 2-oxoglutarate dehydrogenase E1 component: OGDH, OGDHL; dihydrolipoyl dehydrogenase: DLD; 2-oxoglutarate dehydrogenase E2 component (dihydrolipoamide succinyltransferase): DLST.
  alpha-D-Glucose 6-phosphate <=> beta-D-Fructose 6-phosphate (R02740, EC 5.3.1.9). Catalysed by glucose-6-phosphate isomerase: GPI.
  L-Serine => Ammonia + Pyruvate. L-Serine <=> Pyruvate + Ammonia (R00220, EC 4.3.1.17, 4.3.1.19). Catalysed by threonine dehydratase: 128352294; L-serine/L-threonine ammonia-lyase: 128337804, SDSL (128338219).
  Ammonia => Carbamoyl phosphate. 2 ATP + Ammonia + CO2 + H2O <=> 2 ADP + Orthophosphate + Carbamoyl phosphate (R00149, EC 6.3.4.16). Catalysed by carbamoyl-phosphate synthase (ammonia): CPS1 (128339456), 128340704.
  D-Gluconic acid => 6-Phospho-D-gluconate. ATP + D-Gluconic acid <=> ADP + 6-Phospho-D-gluconate (R01737, EC 2.7.1.12). Catalysed by gluconokinase: IDNK (128344814).
  Formaldehyde => Formate. S-Formylglutathione + H2O <=> Formate + Glutathione (R00527, EC 3.1.2.12). Catalysed by S-formylglutathione hydrolase: ESD (128340163).
  Formaldehyde => Formate. S-(Hydroxymethyl)glutathione + NAD+ <=> S-Formylglutathione + NADH + H+ (R06983, EC 1.1.1.284). Catalysed by S-(hydroxymethyl)glutathione dehydrogenase / alcohol dehydrogenase: 128327965.
  D-Glucono-1,5-lactone => D-Gluconic acid. D-Glucono-1,5-lactone + H2O <=> D-Gluconic acid (R01519, EC 3.1.1.17). Catalysed by gluconolactonase: 128349919, 128349920.

This pathway is Carbon metabolism - Hemicordylus capensis (graceful crag lizard).
KEGG pathway hcg01200
Class: Pathway map

Modules complete in this genome
  Serine biosynthesis, glycerate-3P => serine (M00020)
  Citrate cycle, first carbon oxidation, oxaloacetate => 2-oxoglutarate (M00010)
  Glycolysis, core module involving three-carbon compounds (M00002)
  Pentose phosphate pathway (Pentose phosphate cycle) (M00004)
  PRPP biosynthesis, ribose-5P => PRPP (M00005)
  Pentose phosphate pathway, oxidative phase, glucose-6P => ribulose-5P (M00006)
  Glycolysis (Embden-Meyerhof pathway), glucose => pyruvate (M00001)
  Pentose phosphate pathway, non-oxidative phase, fructose-6P => ribose-5P (M00007)
  Propanoyl-CoA metabolism, propanoyl-CoA => succinyl-CoA (M00741)
  Glycine cleavage system (M00621)
  Pyruvate oxidation, pyruvate => acetyl-CoA (M00307)
